One subsystem of KBase model GCF_000699505.1, a genome-scale metabolic model of Rhodoluna lacicola: 11 reactions and 7 genes.
The model file names no subsystems; reactions are grouped by the subsystem or pathway that their identifiers have in BiGG, VMH, KEGG or MetaCyc, so a group may be only a fragment of its pathway.

reaction | equation | compartment | EC | gene rule | PMID
(2S,3S)-3-hydroxy-2-methylbutanoyl-CoA:NAD+ oxidoreductase | NAD + 2-methyl-3-hydroxy-butyryl-CoA <=> NADH + H+ + 2-Methylacetoacetyl-CoA | cytosol | 1.1.1.178, 1.1.1.35 | RHOLA_RS06540 | -
acetyl-CoA:propanoyl-CoA 2-C-acetyltransferase | Acetyl-CoA + Propionyl-CoA <=> CoA + 2-Methylacetoacetyl-CoA | cytosol | 2.3.1.16, 2.3.1.9 | RHOLA_RS06545 | -
2-methylpropanoyl-CoA:enzyme N6-(dihydrolipoyl)lysine S-(2-methylpropanoyl)transferase | Dihydrolipoamide + Isobutyryl-CoA <=> CoA + S-(2-Methylpropionyl)-dihydrolipoamide | cytosol | 2.3.1.168 | RHOLA_RS03350 and RHOLA_RS06850 | -
L-Isoleucine:2-oxoglutarate aminotransferase | 2-Oxoglutarate + L-Isoleucine <=> L-Glutamate + 3MOP | cytosol | 2.6.1.42 | RHOLA_RS05350 | -
L-Valine:2-oxoglutarate aminotransferase | 2-Oxoglutarate + L-Valine <=> L-Glutamate + 3-Methyl-2-oxobutanoate | cytosol | 2.6.1.42, 2.6.1.6 | RHOLA_RS05350 | -
L-Leucine:2-oxoglutarate aminotransferase | 2-Oxoglutarate + L-Leucine <=> L-Glutamate + 4MOP | cytosol | 2.6.1.42, 2.6.1.6, 2.6.1.67 | RHOLA_RS05350 | -
(S)-3-Hydroxyisobutyryl-CoA hydro-lyase | H2O + Methacrylyl-CoA <=> (S)-3-Hydroxyisobutyryl-CoA | cytosol | 4.2.1.17 | RHOLA_RS06540 and RHOLA_RS06555 | -
(2S,3S)-3-Hydroxy-2-methylbutanoyl-CoA hydro-liase | 2-methyl-3-hydroxy-butyryl-CoA <=> H2O + Tiglyl-CoA | cytosol | 4.2.1.17 | RHOLA_RS06540 and RHOLA_RS06555 | -
L-Alanine:3-oxopropanoate aminotransferase | L-Alanine + 3-Oxo-2-methylpropanoate <=> Pyruvate + L-3-Amino-isobutyrate | cytosol | 2.6.1.18 | RHOLA_RS02150 | -
3-methylbutanoyl-CoA:enzyme N6-(dihydrolipoyl)lysine S-(3-methylbutanoyl)transferase | Dihydrolipoamide + Isovaleryl-CoA <=> CoA + S-(3-Methylbutanoyl)-dihydrolipoamide-E | cytosol | 2.3.1.168 | RHOLA_RS03350 and RHOLA_RS06850 | -
(S)-2-methylbutanoyl-CoA:enzyme N6-(dihydrolipoyl)lysine S-(2-methylbutanoyl)transferase | Dihydrolipoamide + 2-Methylbutyryl-CoA <=> CoA + S-(2-Methylbutanoyl)-dihydrolipoamide-E | cytosol | 2.3.1.168 | RHOLA_RS03350 and RHOLA_RS06850 | -

Subsystem: Valine, leucine and isoleucine degradation